Path2Models BMID000000140355: Cysteine and methionine metabolism
Organism: Escherichia coli (strain SMS-3-5 / SECEC)
38 reactions and 50 genes.
The model assigns no subsystems; reactions are grouped by the KEGG pathway of their KEGG reaction, so a group may be only a fragment of its pathway. Arrows are two-way because the pipeline did not curate directions.

1. ATP:L-aspartate 4-phosphotransferase, EC 2.7.2.4
   ATP + L-aspartate(1-) <=> 4-phosphonato-L-aspartic acid(2-) + ADP  (intracellular)
   Genes: EcSMS35_0001 or EcSMS35_4382 or EcSMS35_4485 or MetaCyc_GHHB_1_MONOMER or MetaCyc_GHHB_4376_MONOMER

2. L-Aspartate-4-semialdehyde:NADP+ oxidoreductase (phosphorylating), EC 1.2.1.11
   H(+) + 4-phosphonato-L-aspartic acid(2-) + NADPH <=> L-aspartate 4-semialdehyde + NADP(+) + phosphate  (intracellular)
   Genes: EcSMS35_3715 or MetaCyc_GHHB_3711_MONOMER

3. L-Homoserine:NAD+ oxidoreductase, EC 1.1.1.3
   H(+) + NADH(2-) + L-aspartate 4-semialdehyde <=> L-homoserine zwitterion + NAD(+)  (intracellular)
   Genes: EcSMS35_0001 or EcSMS35_4382

4. L-homoserine:NADP+ oxidoreductase, EC 1.1.1.3
   H(+) + L-aspartate 4-semialdehyde + NADPH <=> L-homoserine zwitterion + NADP(+)  (intracellular)
   Genes: EcSMS35_0001 or EcSMS35_4382 or MetaCyc_GHHB_4376_MONOMER

5. Succinyl-CoA:L-homoserine O-succinyltransferase, EC 2.3.1.46
   CoA + O-succinyl-L-homoserinate(1-) <=> L-homoserine zwitterion + succinyl-CoA(5-)  (intracellular)
   Genes: EcSMS35_4467

6. Methylthioadenosine methylthioribohydrolase, EC 3.2.2.16, 3.2.2.9
   adenine + 5-S-methyl-5-thio-alpha-D-ribofuranose <=> 5'-S-methyl-5'-thioadenosine + H2O  (intracellular)
   Genes: EcSMS35_0171 or MetaCyc_GHHB_171_MONOMER

7. S-adenosylmethioninamine:putrescine 3-aminopropyltransferase, EC 2.5.1.16
   H(+) + spermidine(3+) + 5'-S-methyl-5'-thioadenosine <=> putrescine + S-adenosylmethioninaminium  (intracellular)
   Genes: EcSMS35_0131 or MetaCyc_GHHB_131_MONOMER

8. S-adenosyl-L-methionine carboxy-lyase [(5-deoxy-5-adenosyl)(3-aminopropyl)methylsulfonium-forming], EC 4.1.1.50
   H(+) + S-adenosyl-L-methionine <=> CO(2) + S-adenosylmethioninaminium  (intracellular)
   Genes: EcSMS35_0130 or MetaCyc_GHHB_130_MONOMER

9. S-adenosylmethioninamine:spermidine 3-aminopropyltransferase, EC 2.5.1.16, 2.5.1.22
   H(+) + 5'-S-methyl-5'-thioadenosine + spermine(4+) <=> spermidine(3+) + S-adenosylmethioninaminium  (intracellular)
   Genes: EcSMS35_0131

10. L-cystathionine L-homocysteine-lyase (deaminating; pyruvate-forming), EC 4.4.1.8
   H2O + L-cystathionine dizwitterion <=> homocysteine zwitterion + NH4(+) + pyruvate  (intracellular)
   Genes: EcSMS35_1577 or EcSMS35_2960 or EcSMS35_3292 or MetaCyc_GHHB_1575_MONOMER or MetaCyc_GHHB_3289_MONOMER

11. 5-Methyltetrahydrofolate:L-homocysteine S-methyltransferase, EC 2.1.1.13, 2.1.1.14
   L-methionine zwitterion + (6S)-5,6,7,8-tetrahydrofolate <=> homocysteine zwitterion + 5-methyltetrahydrofolate(2-)  (intracellular)
   Genes: EcSMS35_4472 or EcSMS35_4195 or MetaCyc_GHHB_4463_MONOMER

12. 5-Methyltetrahydropteroyltri-L-glutamate:L-homocysteine S-methyltransferase, EC 2.1.1.14
   homocysteine zwitterion + 5-methyltetrahydropteroyltri-L-glutamate(4-) <=> tetrahydropteroyltri-L-glutamate(4-) + L-methionine zwitterion  (intracellular)
   Genes: EcSMS35_4195 or EcSMS35_4472 or MetaCyc_GHHB_4190_MONOMER

13. R07396, EC 2.6.1.2, 2.6.1.42, 2.6.1.5, 2.6.1.57, 2.6.1.6, 2.6.1.73
   4-methylthio-2-oxobutanoate + L-glutamate <=> 2-oxoglutarate + L-methionine zwitterion  (intracellular)
   Genes: EcSMS35_4515

14. L-cysteate:2-oxoglutarate aminotransferase, EC 2.6.1.1
   2-oxoglutarate + L-cysteate(1-) <=> 3-sulfonatopyruvate(2-) + L-glutamate  (intracellular)
   Genes: EcSMS35_2192 or MetaCyc_GHHB_2190_MONOMER

15. 3-sulfino-L-alanine:2-oxoglutarate aminotransferase, EC 2.6.1.-, 2.6.1.1
   2-oxoglutarate + 3-sulfino-L-alanine <=> 3-sulfinyl-pyruvate + L-glutamate  (intracellular)
   Genes: EcSMS35_2192

16. L-Cysteine:2-oxoglutarate aminotransferase, EC 2.6.1.1, 2.6.1.3
   2-oxoglutarate + L-cysteine zwitterion <=> 3-mercaptopyruvate + L-glutamate  (intracellular)
   Genes: EcSMS35_2192

17. 3-Mercaptopyruvate:cyanide sulfurtransferase, EC 2.8.1.2
   pyruvate + trioxidosulfanidosulfate(1-) <=> 3-mercaptopyruvate + HSO(3)(-)  (intracellular)
   Genes: EcSMS35_1433 or EcSMS35_2673

18. L-cysteine:2-oxoglutarate aminotransferase, EC 2.6.1.1
   2-oxoglutarate + L-cysteine zwitterion <=> 3-mercaptopyruvate + glutamate(1-)  (intracellular)
   Genes: EcSMS35_2192

19. O-acetyl-L-homoserine acetate-lyase (L-homocysteine forming), EC 2.5.1.49
   H(+) + thioredoxin + trioxidosulfanidosulfate(1-) + O-acetyl-L-homoserine zwitterion <=> homocysteine zwitterion + thioredoxin disulfide + acetate + HSO(3)(-)  (intracellular)
   Genes: EcSMS35_4381

20. O3-acetyl-L-serine:hydrogen-sulfide 2-amino-2-carboxyethyltransferase, EC 2.5.1.47, 2.5.1.49, 2.5.1.65, 4.2.99.8
   acetate + L-cysteine zwitterion <=> O-acetyl-L-serine zwitterion + hydrogen sulfide  (intracellular)
   Genes: EcSMS35_2569 or EcSMS35_2576 or MetaCyc_GHHB_2567_MONOMER or MetaCyc_GHHB_2574_MONOMER or MetaCyc_GHHB_2664_MONOMER

21. acetyl-CoA:L-serine O-acetyltransferase, EC 2.3.1.30
   CoA + O-acetyl-L-serine zwitterion <=> acetyl-CoA(4-) + L-serine  (intracellular)
   Genes: EcSMS35_3944 or MetaCyc_GHHB_3940_MONOMER

22. L-Serine hydro-lyase, EC 4.3.1.17
   2-aminoacrylic acid + H2O <=> L-serine  (intracellular)
   Genes: EcSMS35_1374 or EcSMS35_2937 or EcSMS35_3408

23. O3-Acetyl-L-serine acetate-lyase (adding hydrogen sulfide), EC 2.5.1.47, 2.5.1.48
   H(+) + S-sulfo-L-cysteine + acetate <=> trioxidosulfanidosulfate(1-) + O-acetyl-L-serine zwitterion  (intracellular)
   Genes: EcSMS35_2576 or MetaCyc_GHHB_2567_MONOMER or MetaCyc_GHHB_2574_MONOMER or MetaCyc_GHHB_2664_MONOMER

24. O4-succinyl-L-homoserine:hydrogen sulfide S-(3-amino-3-carboxypropyl)transferase, EC 2.5.1.-, 2.5.1.48, 4.2.99.9
   O-succinyl-L-homoserinate(1-) + hydrogen sulfide <=> homocysteine zwitterion + succinate(2-)  (intracellular)
   Genes: EcSMS35_4381

25. S-(5-deoxy-D-ribos-5-yl)-L-homocysteine homocysteine-lyase [(4S)-4,5-dihydroxypentan-2,3-dione-forming], EC 4.4.1.21
   homocysteine zwitterion + (S)-4,5-dihydroxypentane-2,3-dione <=> S-(5-deoxy-D-ribos-5-yl)-L-homocysteine zwitterion  (intracellular)
   Genes: EcSMS35_2809 or MetaCyc_GHHB_2806_MONOMER

26. S-Adenosyl-L-homocysteine homocysteinylribohydrolase, EC 3.2.2.9
   adenine + S-(5-deoxy-D-ribos-5-yl)-L-homocysteine zwitterion <=> S-adenosyl-L-homocysteine + H2O  (intracellular)
   Genes: EcSMS35_0171 or MetaCyc_GHHB_171_MONOMER

27. S-Adenosyl-L-methionine:DNA (cytosine-5-)-methyltransferase, EC 2.1.1.37
   H(+) + a DNA 5-methylcytosine + S-adenosyl-L-homocysteine <=> DNA-Cytosines + S-adenosyl-L-methionine  (intracellular)
   Genes: EcSMS35_1224 or EcSMS35_4319 or MetaCyc_GHHB_4312_MONOMER or MetaCyc_GHHB_1222_MONOMER

28. ATP:L-methionine S-adenosyltransferase, EC 2.5.1.6
   H2O + ATP + L-methionine zwitterion <=> diphosphate(3-) + S-adenosyl-L-methionine + phosphate  (intracellular)
   Genes: EcSMS35_3084 or MetaCyc_GHHB_3081_MONOMER

29. S-Adenosyl-L-methionine:L-homocysteine S-methyltransferase, EC 2.1.1.-, 2.1.1.10
   H(+) + S-adenosyl-L-homocysteine + L-methionine zwitterion <=> homocysteine zwitterion + S-adenosyl-L-methionine  (intracellular)
   Genes: EcSMS35_4195 or EcSMS35_4472

30. Trimethylaminoacetate:L-homosysteine S-methyltransferase, EC 2.1.1.5
   homocysteine zwitterion + betaine <=> N,N-dimethylglycine zwitterion + L-methionine zwitterion  (intracellular)
   Genes: EcSMS35_4195 or EcSMS35_4472

31. L-Methionine:oxygen oxidoreductase (deaminating), EC 1.4.3.2
   H2O + dioxygen + L-methionine zwitterion <=> NH4(+) + hydrogen peroxide + 4-methylthio-2-oxobutanoate  (intracellular)
   Genes: EcSMS35_4515

32. L-Cystine L-Cysteine-lyase (deaminating), EC 4.4.1.1, 4.4.1.8
   H2O + L-cystine zwitterion <=> NH4(+) + pyruvate + 3-disulfanyl-L-alanine zwitterion  (intracellular)
   Genes: EcSMS35_1577 or EcSMS35_2960 or EcSMS35_3292

33. D-cysteine sulfide-lyase (deaminating; pyruvate-forming), EC 4.4.1.15
   H2O + D-cysteine zwitterion <=> H(+) + NH4(+) + pyruvate + hydrogen sulfide  (intracellular)
   Genes: EcSMS35_1263 or MetaCyc_GHHB_1261_MONOMER

34. L-Cysteine hydrogen-sulfide-lyase (deaminating; pyruvate-forming), EC 4.1.99.1, 4.4.1.1, 4.4.1.8
   H2O + L-cysteine zwitterion <=> H(+) + NH4(+) + pyruvate + hydrogen sulfide  (intracellular)
   Genes: EcSMS35_1577 or EcSMS35_2960 or EcSMS35_3292

35. O-acetyl-L-homoserine:hydrogen sulfide S-(3-amino-3-carboxypropyl)transferase, EC 2.5.1.49, 4.2.99.10, 4.2.99.8
   O-acetyl-L-homoserine zwitterion + hydrogen sulfide <=> homocysteine zwitterion + acetate  (intracellular)
   Genes: EcSMS35_4381

36. O-Acetyl-L-homoserine succinate-lyase (adding cysteine), EC 2.5.1.48, 2.5.1.49, 4.2.99.9
   H(+) + acetate + L-cystathionine dizwitterion <=> L-cysteine zwitterion + O-acetyl-L-homoserine zwitterion  (intracellular)
   Genes: EcSMS35_4381

37. O-Succinyl-L-homoserine succinate-lyase (adding cysteine), EC 2.5.1.48, 4.2.99.9
   H(+) + succinate(2-) + L-cystathionine dizwitterion <=> L-cysteine zwitterion + O-succinyl-L-homoserinate(1-)  (intracellular)
   Genes: EcSMS35_4381 or MetaCyc_GHHB_4375_MONOMER

38. O-Succinyl-L-homoserine succinate-lyase (deaminating; 2-oxobutanoate-forming), EC 2.5.1.48, 4.2.99.9
   H(+) + H2O + O-succinyl-L-homoserinate(1-) <=> 2 H(+) + NH4(+) + 2-oxobutanoate + succinate(2-)  (intracellular)
   Genes: EcSMS35_4381 or MetaCyc_GHHB_4375_MONOMER

Genes: EcSMS35_0001, EcSMS35_4382, EcSMS35_4485, MetaCyc_GHHB_1_MONOMER, MetaCyc_GHHB_4376_MONOMER, EcSMS35_3715, MetaCyc_GHHB_3711_MONOMER, EcSMS35_4515, EcSMS35_0171, MetaCyc_GHHB_171_MONOMER, EcSMS35_0131, MetaCyc_GHHB_131_MONOMER, EcSMS35_0130, MetaCyc_GHHB_130_MONOMER, EcSMS35_4472, EcSMS35_4195, MetaCyc_GHHB_4463_MONOMER, EcSMS35_1577, EcSMS35_2960, EcSMS35_3292, MetaCyc_GHHB_1575_MONOMER, MetaCyc_GHHB_3289_MONOMER, MetaCyc_GHHB_4190_MONOMER, EcSMS35_3084, MetaCyc_GHHB_3081_MONOMER, EcSMS35_1224, EcSMS35_4319, MetaCyc_GHHB_4312_MONOMER, MetaCyc_GHHB_1222_MONOMER, EcSMS35_2809, MetaCyc_GHHB_2806_MONOMER, EcSMS35_4381, EcSMS35_2569, EcSMS35_2576, MetaCyc_GHHB_2567_MONOMER, MetaCyc_GHHB_2574_MONOMER, MetaCyc_GHHB_2664_MONOMER, EcSMS35_3944, MetaCyc_GHHB_3940_MONOMER, EcSMS35_1374, EcSMS35_2937, EcSMS35_3408, EcSMS35_2192, MetaCyc_GHHB_2190_MONOMER, EcSMS35_1263, MetaCyc_GHHB_1261_MONOMER, EcSMS35_1433, EcSMS35_2673, EcSMS35_4467, MetaCyc_GHHB_4375_MONOMER